One subsystem of output_pathwaytools_CFT073 (PaulineGHG/aucomana), a genome-scale metabolic model of an organism or community that the file does not name: 4 reactions and 5 genes.

1. Adenosine deaminase
   adenosine + H+ + H2O => inosine + ammonium  (cytosol)
   Genes: c2015

2. Purine nucleoside phosphorylase
   inosine + phosphate <=> hypoxanthine + α-D-ribose-1-phosphate  (cytosol)
   Genes: c5468

3. Xanthine dehydrogenase
   hypoxanthine + NAD+ + H2O => xanthine + NADH + H+  (cytosol)
   Genes: (c3444) or (c3446) or (c3445)

4. Xanthine dehydrogenase
   xanthine + H2O + NAD+ <=> urate + NADH + H+  (cytosol)
   Genes: (c3446) or (c3444) or (c3445)

Genes: c2015, c5468, c3444, c3446, c3445

Subsystem: adenosine nucleotides degradation II